Gut microbiome atlas model msp_0763: Methane metabolism
Organism: Oscillibacter sp. ER4 / Firmicutes bacterium CAG:129 59 24 (metagenomic species pangenome msp_0763)
6 reactions.
The model file names no subsystems; reactions are grouped by the subsystem or pathway that their identifiers have in BiGG, VMH, KEGG or MetaCyc, so a group may be only a fragment of its pathway.

reaction | equation | compartment | EC | gene rule | PMID
Hydrogen:(acceptor) oxidoreductase | Coenzyme F420 + H2 -> Reduced coenzyme F420 | cytosol | 1.12.98.1 | - | -
rxn07849 | H2O + Formylmethanofuran <-> Formate + Methanofuran | cytosol | 1.2.99.5 | - | -
Formate:NADP+ oxidoreductase | NADP + Formate -> NADPH + CO2 | cytosol | 1.2.1.43 | - | -
ATP:D-fructose-6-phosphate 1-phosphotransferase | ATP + D-fructose-6-phosphate -> ADP + D-fructose-1,6-bisphosphate | cytosol | 2.7.1.11 | - | -
D-Fructose-1,6-bisphosphate 1-phosphohydrolase | H2O + D-fructose-1,6-bisphosphate -> Phosphate + H+ + D-fructose-6-phosphate | cytosol | 3.1.3.11 | - | -
D-Fructose-1,6-bisphosphate D-glyceraldehyde-3-phosphate-lyase | D-fructose-1,6-bisphosphate <-> Glycerone-phosphate + Glyceraldehyde3-phosphate | cytosol | 4.1.2.13 | - | -